Transport reactions in Homo sapiens (part 19 of 21)
Subsystem of blankName (saracardoso/Metabolic_Models), a genome-scale metabolic model of Homo sapiens. It holds 4034 reactions and 586 genes.

reaction | equation | compartment | EC | gene rule | PMID
Transport of O-Propanoylcarnitine, Sodium Symport | O-propanoylcarnitine [cytosol] => O-propanoylcarnitine [extracellular] | several | - | - | - Closed in the default model.
Transport of 6Z,9Z-Octadecadienoylcarnitine | (6Z,9Z)-octadecadienoylcarnitine [cytosol] + Na+ [cytosol] => Na+ [extracellular] + (6Z,9Z)-octadecadienoylcarnitine [extracellular] | several | - | SLC22A5 | -
Transport of 6Z,9Z-Octadecadienoylcarnitine | (6Z,9Z)-octadecadienoylcarnitine [extracellular] <=> (6Z,9Z)-octadecadienoylcarnitine [cytosol] | several | - | - | -
Transport of L-Oleoylcarnitine | Na+ [cytosol] + octadecenoylcarnitine(5) [cytosol] => Na+ [extracellular] + octadecenoylcarnitine(5) [extracellular] | several | - | SLC22A5 | -
Transport of L-Oleoylcarnitine | octadecenoylcarnitine(5) [extracellular] <=> octadecenoylcarnitine(5) [cytosol] | several | - | - | -
Transport of O-Octadecanoyl-R-Carnitine | Na+ [cytosol] + stearoylcarnitine [cytosol] => Na+ [extracellular] + stearoylcarnitine [extracellular] | several | - | SLC22A5 | -
Transport of O-Octadecanoyl-R-Carnitine | stearoylcarnitine [extracellular] <=> stearoylcarnitine [cytosol] | several | - | - | -
Transport of Palmitoleoyl-Carnitine | Na+ [cytosol] + palmitoleoyl-carnitine [cytosol] => Na+ [extracellular] + palmitoleoyl-carnitine [extracellular] | several | - | SLC22A5 | -
Transport of Palmitoleoyl-Carnitine | palmitoleoyl-carnitine [extracellular] <=> palmitoleoyl-carnitine [cytosol] | several | - | - | -
Transport of Elaidic Carnitine, Sodium Symport | (9E)-octadecenoylcarnitine [cytosol] + Na+ [cytosol] => Na+ [extracellular] + (9E)-octadecenoylcarnitine [extracellular] | several | 3.1.1.4 | - | - Closed in the default model.
Transport of Elaidic Carnitine by Diffusion | (9E)-octadecenoylcarnitine [cytosol] <=> (9E)-octadecenoylcarnitine [extracellular] | several | - | - | -
Transport of Elaidic Carnitine | (9E)-octadecenoylcarnitine [extracellular] => (9E)-octadecenoylcarnitine [cytosol] | several | - | - | - Closed in the default model.
Transport of Tetradecanoyl Carnitine, Sodium Symport | Na+ [cytosol] + tetradecenoylcarnitine(5) [cytosol] => Na+ [extracellular] + tetradecenoylcarnitine(5) [extracellular] | several | 3.1.1.4 | - | - Closed in the default model.
Transport of Tetradecanoyl Carnitine | tetradecenoylcarnitine(5) [extracellular] <=> tetradecenoylcarnitine(5) [cytosol] | several | - | - | -
Transport of 12-Hydroperoxyeicosa-5, 8, 10, 14-Tetraenoate, by FATP | 12(S)-HPETE [cytosol] + ATP [cytosol] + H2O [cytosol] => 12(S)-HPETE [extracellular] + ADP [cytosol] + H+ [cytosol] + Pi [cytosol] | several | 3.1.1.4 | - | 9831619, 5555776, 23104810 Closed in the default model.
Transport of 12-Hydroperoxyeicosa-5, 8, 10, 14-Tetraenoate, by Diffusion | 12(S)-HPETE [extracellular] => 12(S)-HPETE [cytosol] | several | - | - | 17494091, 17164132, 8593700
Transport of 15(S)-HPETE, Active Transport | 15(S)-HPETE [cytosol] + ATP [cytosol] + H2O [cytosol] => ADP [cytosol] + H+ [cytosol] + Pi [cytosol] + 15(S)-HPETE [extracellular] | several | 3.1.1.4 | - | 23104810 Closed in the default model.
Transport of 15(S)-HPETE, Diffusion | 15(S)-HPETE [extracellular] => 15(S)-HPETE [cytosol] | several | - | - | 17494091, 17164132, 8593700
Transport of 5-Amino-4-Oxopentanoate, Proton Symport | 5-aminolevulinate [cytosol] + 2 H+ [cytosol] <=> 2 H+ [extracellular] + 5-aminolevulinate [extracellular] | several | 3.1.1.4 | - | 11752223
5-Aminolevulinate Transport in via Proton Symport | H+ [extracellular] + 5-aminolevulinate [extracellular] => 5-aminolevulinate [cytosol] + H+ [cytosol] | several | - | - | 21749716 Closed in the default model.
Transport of 11, 12-EET, FATP | 11,12-EET [cytosol] + ATP [cytosol] + H2O [cytosol] => ADP [cytosol] + H+ [cytosol] + Pi [cytosol] + 11,12-EET [extracellular] | several | - | - | 23104810 Closed in the default model.
Transport of 11, 12-EET, Diffusion | 11,12-EET [extracellular] => 11,12-EET [cytosol] | several | - | - | 17494091, 17164132, 8593700
Transport of 14, 15-EET, Active Transport | 14,15-EET [cytosol] + ATP [cytosol] + H2O [cytosol] => ADP [cytosol] + H+ [cytosol] + Pi [cytosol] + 14,15-EET [extracellular] | several | - | - | 9831619, 5555776, 23104810 Closed in the default model.
Transport of 14, 15-EET, Diffusion | 14,15-EET [extracellular] => 14,15-EET [cytosol] | several | - | - | 17494091, 17164132, 8593700
Transport of 12S-HHT, FATP | 12(S)-HHT [cytosol] + ATP [cytosol] + H2O [cytosol] => ADP [cytosol] + H+ [cytosol] + Pi [cytosol] + 12(S)-HHT [extracellular] | several | - | - | 24653705, 9831619, 5555776, 23104810 Closed in the default model.
Transport of 12S-HHT by Diffusion | 12(S)-HHT [extracellular] => 12(S)-HHT [cytosol] | several | - | - | 17494091, 17164132, 8593700
Transport of 15-Hydroxy- (8Z, 11Z, 13E)-Eicosatrienoate, Active Transport | 15(S)-HETrE [cytosol] + ATP [cytosol] + H2O [cytosol] => ADP [cytosol] + H+ [cytosol] + Pi [cytosol] + 15(S)-HETrE [extracellular] | several | - | - | 24653705, 9831619, 5555776, 23104810
Transport of 15-Hydroxy- (8Z, 11Z, 13E)-Eicosatrienoate, Active | ATP [cytosol] + H2O [cytosol] + 15(S)-HETrE [extracellular] => 15(S)-HETrE [cytosol] + ADP [cytosol] + H+ [cytosol] + Pi [cytosol] | several | - | SLC27A5 or SLC27A6 or SLC27A1 or SLC27A2 or SLC27A3 or SLC27A4 | 16868315, 17901542, 16357361, 17495600 Closed in the default model.
Transport of 15(S)-HEPE, Active Transport | 15(S)-HEPE [cytosol] + ATP [cytosol] + H2O [cytosol] => ADP [cytosol] + H+ [cytosol] + Pi [cytosol] + 15(S)-HEPE [extracellular] | several | - | - | 24653705, 9831619, 5555776, 23104810 Closed in the default model.
Transport of 15(S)-HEPE, Diffusion | 15(S)-HEPE [extracellular] => 15(S)-HEPE [cytosol] | several | - | - | 17494091, 17164132, 8593700
Transport of 14, 15-DIHETE, Active Transport | 14,15-DiHETE [cytosol] + ATP [cytosol] + H2O [cytosol] => ADP [cytosol] + H+ [cytosol] + Pi [cytosol] + 14,15-DiHETE [extracellular] | several | - | - | 24653705, 9831619, 5555776, 23104810
Transport of 14, 15-DIHETE, Diffusion | 14,15-DiHETE [extracellular] => 14,15-DiHETE [cytosol] | several | - | - | 17494091, 17164132, 8593700 Closed in the default model.
Malonate Transport, Antiport with Chloride | chloride [extracellular] + malonate [cytosol] => chloride [cytosol] + malonate [extracellular] | several | - | - | 3627105 Closed in the default model.
Transport of L-Cysteate, Taurine Transport System | chloride [extracellular] + 2 Na+ [extracellular] + L-cysteate [extracellular] => chloride [cytosol] + L-cysteate [cytosol] + 2 Na+ [cytosol] | several | - | - | 4716833 Closed in the default model.
Transport of L-Cysteate, Diffusion | L-cysteate [cytosol] => L-cysteate [mitochondria] | several | - | - | - Closed in the default model.
Secretion of P-Cresol Sulfate | P-Cresol Sulfate [cytosol] => P-Cresol Sulfate [extracellular] | several | - | - | 21343587
Uptake of P-Cresol Sulfate | P-Cresol Sulfate [extracellular] => P-Cresol Sulfate [cytosol] | several | - | - | 21343587 Closed in the default model.
3-Hydroxycinnamic Acid Uptake | 3-Hydroxycinnamic Acid [extracellular] => 3-Hydroxycinnamic Acid [cytosol] | several | - | - | 12904817 Closed in the default model.
3-Hydroxycinanmic Acid Secretion | 3-Hydroxycinnamic Acid [cytosol] => 3-Hydroxycinnamic Acid [extracellular] | several | - | - | 12904817 Closed in the default model.
3-Hydroxyphenylpropionic Acid Uptake | 3-Hydroxyphenylpropionic Acid (3-Hppa) [extracellular] => 3-Hydroxyphenylpropionic Acid (3-Hppa) [cytosol] | several | - | - | 12904817, 12663291 Closed in the default model.
3-Hydroxyphenylpropionic Acid Secretion | 3-Hydroxyphenylpropionic Acid (3-Hppa) [cytosol] => 3-Hydroxyphenylpropionic Acid (3-Hppa) [extracellular] | several | - | - | 12904817, 12663291 Closed in the default model.
Transport of L-Normetanephrine | normetanephrine [extracellular] <=> normetanephrine [cytosol] | several | - | - | 24870542
L-Normetanephrine Seceretion via Secretory Vesicle (ATP Driven) | 2 ATP [cytosol] + 2 H2O [cytosol] + 3 normetanephrine [cytosol] => 2 ADP [cytosol] + 2 H+ [cytosol] + 2 Pi [cytosol] + 3 normetanephrine [extracellular] | several | - | - | 21749716 Closed in the default model.
N-Acetylneuraminate Proton Symport | H+ [extracellular] + N-acetylneuraminate [extracellular] => H+ [cytosol] + N-acetylneuraminate [cytosol] | several | 3.1.4.12 | - | 21749716 Closed in the default model.
N-Acetylneuraminate Export | N-acetylneuraminate [cytosol] => N-acetylneuraminate [extracellular] | several | - | - | 25901891
Transport of 1-Phosphatidyl-1D-Myo-Inositol | PI pool [cytosol] => PI pool [extracellular] | several | - | - | 8145081 Closed in the default model.
Transport of 1-Phosphatidyl-1D-Myo-Inositol, Vescicular | PI pool [extracellular] => PI pool [cytosol] | several | 3.6.3.44, 3.6.3.1 | - | 10856719
Transport of 1-Palmitoylglycerophosphoinositol | 1-Palmitoylglycerophosphoinositol [cytosol] => 1-Palmitoylglycerophosphoinositol [extracellular] | several | - | - | 8145081 Closed in the default model.
Transport of 1-Palmitoylglycerophosphoinositol, Vescicular | 1-Palmitoylglycerophosphoinositol [extracellular] => 1-Palmitoylglycerophosphoinositol [cytosol] | several | - | - | 10856719 Closed in the default model.
Transport of 1-Arachidonoylglycerophosphoinositol | 1-Arachidonoylglycerophosphoinositol [cytosol] => 1-Arachidonoylglycerophosphoinositol [extracellular] | several | - | - | 8145081 Closed in the default model.
Transport of 1-Arachidonoylglycerophosphoinositol, Vescicular | 1-Arachidonoylglycerophosphoinositol [extracellular] => 1-Arachidonoylglycerophosphoinositol [cytosol] | several | - | - | 10856719 Closed in the default model.
Transport of 1-Stearoylglycerophosphoinositol | 1-Stearoylglycerophosphoinositol [cytosol] => 1-Stearoylglycerophosphoinositol [extracellular] | several | - | - | 8145081 Closed in the default model.
Transport of 1-Stearoylglycerophosphoinositol, Vescicular | 1-Stearoylglycerophosphoinositol [extracellular] => 1-Stearoylglycerophosphoinositol [cytosol] | several | - | - | 10856719 Closed in the default model.
Transport of 1-Docosahexenoylglycerophosphocholine (Delta 4, 7, 10, 13, 16, 19), Sn1-Lpc (22:6) | ATP [cytosol] + H2O [cytosol] + 1-Docosahexenoylglycerophosphocholine (Delta 4, 7, 10, 13, 16, 19), Sn1-Lpc (22:6) [cytosol] => ADP [cytosol] + H+ [cytosol] + Pi [cytosol] + 1-Docosahexenoylglycerophosphocholine (Delta 4, 7, 10, 13, 16, 19), Sn1-Lpc (22:6) [extracellular] | several | 3.6.3.44, 3.6.3.1 | ABCB4 or ATP8B1 or ATP8B2 or ABCA1 or ATP10A | 9070263, 11355874, 25947375 Closed in the default model.
Transport of 1-Docosahexenoylglycerophosphocholine (Delta 4, 7, 10, 13, 16, 19), Sn1-Lpc (22:6), Vescicular | 1-Docosahexenoylglycerophosphocholine (Delta 4, 7, 10, 13, 16, 19), Sn1-Lpc (22:6) [extracellular] => 1-Docosahexenoylglycerophosphocholine (Delta 4, 7, 10, 13, 16, 19), Sn1-Lpc (22:6) [cytosol] | several | 3.6.3.44, 3.6.3.1 | - | 10856719 Closed in the default model.
Transport of 2-Linoleoylglycerophosphocholine | ATP [cytosol] + H2O [cytosol] + 2-Linoleoylglycerophosphocholine [cytosol] => ADP [cytosol] + H+ [cytosol] + Pi [cytosol] + 2-Linoleoylglycerophosphocholine [extracellular] | several | 3.6.3.44, 3.6.3.1 | ABCB4 or ATP8B1 or ATP8B2 or ABCA1 or ATP10A | 9070263, 11355874, 25947375 Closed in the default model.
Transport of 2-Linoleoylglycerophosphocholine, Vescicular | 2-Linoleoylglycerophosphocholine [extracellular] => 2-Linoleoylglycerophosphocholine [cytosol] | several | - | - | 10856719 Closed in the default model.
Transport of 2-Oleoylglycerophosphocholine | ATP [cytosol] + H2O [cytosol] + 2-Oleoylglycerophosphocholine [cytosol] => ADP [cytosol] + H+ [cytosol] + Pi [cytosol] + 2-Oleoylglycerophosphocholine [extracellular] | several | 3.6.3.44, 3.6.3.1 | ABCB4 or ATP8B1 or ATP8B2 or ABCA1 or ATP10A | 9070263, 11355874, 25947375 Closed in the default model.
Transport of 2-Oleoylglycerophosphocholine, Vescicular | 2-Oleoylglycerophosphocholine [extracellular] => 2-Oleoylglycerophosphocholine [cytosol] | several | - | - | 10856719 Closed in the default model.
Transport of 2-Stearoylglycerophosphocholine | ATP [cytosol] + H2O [cytosol] + 2-Stearoylglycerophosphocholine [cytosol] => ADP [cytosol] + H+ [cytosol] + Pi [cytosol] + 2-Stearoylglycerophosphocholine [extracellular] | several | 3.6.3.44, 3.6.3.1 | ABCB4 or ATP8B1 or ATP8B2 or ABCA1 or ATP10A | 9070263, 11355874, 25947375 Closed in the default model.
Transport of 2-Stearoylglycerophosphocholine, Vescicular | 2-Stearoylglycerophosphocholine [extracellular] => 2-Stearoylglycerophosphocholine [cytosol] | several | - | - | 10856719 Closed in the default model.
Transport of 1-Arachidonoyl-Glycero-3-Phosphocholine | ATP [cytosol] + H2O [cytosol] + 1-Arachidonoyl-Glycero-3-Phosphocholine [cytosol] => ADP [cytosol] + H+ [cytosol] + Pi [cytosol] + 1-Arachidonoyl-Glycero-3-Phosphocholine [extracellular] | several | 3.6.3.44, 3.6.3.1 | ABCB4 or ATP8B1 or ATP8B2 or ABCA1 or ATP10A | 9070263, 11355874, 25947375 Closed in the default model.
Transport of 1-Arachidonoyl-Glycero-3-Phosphocholine, Vescicular | 1-Arachidonoyl-Glycero-3-Phosphocholine [extracellular] => 1-Arachidonoyl-Glycero-3-Phosphocholine [cytosol] | several | - | - | 10856719 Closed in the default model.
Transport of 1-Docosahexaenoylglycerophosphocholine | ATP [cytosol] + H2O [cytosol] + 1-Docosahexaenoylglycerophosphocholine [cytosol] => ADP [cytosol] + H+ [cytosol] + Pi [cytosol] + 1-Docosahexaenoylglycerophosphocholine [extracellular] | several | 3.6.3.44, 3.6.3.1 | ABCB4 or ATP8B1 or ATP8B2 or ABCA1 or ATP10A | 9070263, 11355874, 25947375 Closed in the default model.
Transport of 1-Docosahexaenoylglycerophosphocholine, Vescicular | 1-Docosahexaenoylglycerophosphocholine [extracellular] => 1-Docosahexaenoylglycerophosphocholine [cytosol] | several | - | - | 10856719 Closed in the default model.
Transport of 1-Eicosadienoylglycerophosphocholine (Delta 11, 14) | ATP [cytosol] + H2O [cytosol] + 1-Eicosadienoylglycerophosphocholine (Delta 11,14) [cytosol] => ADP [cytosol] + H+ [cytosol] + Pi [cytosol] + 1-Eicosadienoylglycerophosphocholine (Delta 11,14) [extracellular] | several | 3.6.3.44, 3.6.3.1 | ABCB4 or ATP8B1 or ATP8B2 or ABCA1 or ATP10A | 9070263, 11355874, 25947375 Closed in the default model.
Transport of 1-Eicosadienoylglycerophosphocholine (Delta 11, 14), Vescicular | 1-Eicosadienoylglycerophosphocholine (Delta 11,14) [extracellular] => 1-Eicosadienoylglycerophosphocholine (Delta 11,14) [cytosol] | several | - | - | 10856719 Closed in the default model.
Transport of 1-Eicosatrienoylglycerophosphocholine (Delta 11, 14, 17) | ATP [cytosol] + H2O [cytosol] + 1-Eicosatrienoylglycerophosphocholine (Delta 11, 14, 17) [cytosol] => ADP [cytosol] + H+ [cytosol] + Pi [cytosol] + 1-Eicosatrienoylglycerophosphocholine (Delta 11, 14, 17) [extracellular] | several | 3.6.3.44, 3.6.3.1 | ABCB4 or ATP8B1 or ATP8B2 or ABCA1 or ATP10A | 9070263, 11355874, 25947375 Closed in the default model.
Transport of 1-Eicosatrienoylglycerophosphocholine (Delta 11, 14, 17), Vescicular | 1-Eicosatrienoylglycerophosphocholine (Delta 11, 14, 17) [extracellular] => 1-Eicosatrienoylglycerophosphocholine (Delta 11, 14, 17) [cytosol] | several | - | - | 10856719 Closed in the default model.
Transport of 1-Heptadecanoylglycerophosphocholine | ATP [cytosol] + H2O [cytosol] + 1-Heptadecanoylglycerophosphocholine [cytosol] => ADP [cytosol] + H+ [cytosol] + Pi [cytosol] + 1-Heptadecanoylglycerophosphocholine [extracellular] | several | 3.6.3.44, 3.6.3.1 | ABCB4 or ATP8B1 or ATP8B2 or ABCA1 or ATP10A | 9070263, 11355874, 25947375 Closed in the default model.
Transport of 1-Heptadecanoylglycerophosphocholine, Vescicular | 1-Heptadecanoylglycerophosphocholine [extracellular] => 1-Heptadecanoylglycerophosphocholine [cytosol] | several | - | - | 10856719 Closed in the default model.
Transport of 1-Linoleoylglycerophosphocholine (Delta 9, 12) | ATP [cytosol] + H2O [cytosol] + 1-Linoleoylglycerophosphocholine (Delta 9,12) [cytosol] => ADP [cytosol] + H+ [cytosol] + Pi [cytosol] + 1-Linoleoylglycerophosphocholine (Delta 9,12) [extracellular] | several | 3.6.3.44, 3.6.3.1 | ABCB4 or ATP8B1 or ATP8B2 or ABCA1 or ATP10A | 9070263, 11355874, 25947375 Closed in the default model.
Transport of 1-Linoleoylglycerophosphocholine (Delta 9, 12), Vescicular | 1-Linoleoylglycerophosphocholine (Delta 9,12) [extracellular] => 1-Linoleoylglycerophosphocholine (Delta 9,12) [cytosol] | several | 3.6.3.44, 3.6.3.1 | - | 10856719 Closed in the default model.
Transport of 1-Myristoylglycerophosphocholine | ATP [cytosol] + H2O [cytosol] + 1-Myristoylglycerophosphocholine [cytosol] => ADP [cytosol] + H+ [cytosol] + Pi [cytosol] + 1-Myristoylglycerophosphocholine [extracellular] | several | 3.6.3.44, 3.6.3.1 | ABCB4 or ATP8B1 or ATP8B2 or ABCA1 or ATP10A | 9070263, 11355874, 25947375 Closed in the default model.
Transport of 1-Myristoylglycerophosphocholine, Vescicular | 1-Myristoylglycerophosphocholine [extracellular] => 1-Myristoylglycerophosphocholine [cytosol] | several | - | - | 10856719 Closed in the default model.
Transport of 1-Pentadecanoylglycerophosphocholine, Sn1-Lpc (15:0) | ATP [cytosol] + H2O [cytosol] + 1-Pentadecanoylglycerophosphocholine, Sn1-Lpc (15:0) [cytosol] => ADP [cytosol] + H+ [cytosol] + Pi [cytosol] + 1-Pentadecanoylglycerophosphocholine, Sn1-Lpc (15:0) [extracellular] | several | 3.6.3.44, 3.6.3.1 | ABCB4 or ATP8B1 or ATP8B2 or ABCA1 or ATP10A | 9070263, 11355874, 25947375 Closed in the default model.
Transport of 1-Pentadecanoylglycerophosphocholine, Sn1-Lpc (15:0), Vescicular | 1-Pentadecanoylglycerophosphocholine, Sn1-Lpc (15:0) [extracellular] => 1-Pentadecanoylglycerophosphocholine, Sn1-Lpc (15:0) [cytosol] | several | - | - | 10856719 Closed in the default model.
Transport of 1-Octadeca-Trienoylglycerophosphocholine, Sn1-Lpc (18:3, Delta 9, 12, 15) | ATP [cytosol] + H2O [cytosol] + 1-Octadeca-Trienoylglycerophosphocholine, Sn1-Lpc (18:3, Delta 9, 12, 15) [cytosol] => ADP [cytosol] + H+ [cytosol] + Pi [cytosol] + 1-Octadeca-Trienoylglycerophosphocholine, Sn1-Lpc (18:3, Delta 9, 12, 15) [extracellular] | several | 3.6.3.44, 3.6.3.1 | ABCB4 or ATP8B1 or ATP8B2 or ABCA1 or ATP10A | 9070263, 11355874, 25947375 Closed in the default model.
Transport of 1-Octadeca-Trienoylglycerophosphocholine, Sn1-Lpc (18:3, Delta 9, 12, 15), Vescicular | 1-Octadeca-Trienoylglycerophosphocholine, Sn1-Lpc (18:3, Delta 9, 12, 15) [extracellular] => 1-Octadeca-Trienoylglycerophosphocholine, Sn1-Lpc (18:3, Delta 9, 12, 15) [cytosol] | several | - | - | 10856719 Closed in the default model.
Transport of 1-Octadeca-Trienoylglycerophosphocholine, Sn1-Lpc (18:3, Delta 6, 9, 12) | ATP [cytosol] + H2O [cytosol] + 1-Octadeca-Trienoylglycerophosphocholine, Sn1-Lpc (18:3, Delta 6, 9, 12) [cytosol] => ADP [cytosol] + H+ [cytosol] + Pi [cytosol] + 1-Octadeca-Trienoylglycerophosphocholine, Sn1-Lpc (18:3, Delta 6, 9, 12) [extracellular] | several | 3.6.3.44, 3.6.3.1 | ABCB4 or ATP8B1 or ATP8B2 or ABCA1 or ATP10A | 9070263, 11355874, 25947375 Closed in the default model.
Transport of 1-Octadeca-Trienoylglycerophosphocholine, Sn1-Lpc (18:3, Delta 6, 9, 12), Vescicular | 1-Octadeca-Trienoylglycerophosphocholine, Sn1-Lpc (18:3, Delta 6, 9, 12) [extracellular] => 1-Octadeca-Trienoylglycerophosphocholine, Sn1-Lpc (18:3, Delta 6, 9, 12) [cytosol] | several | - | - | 10856719 Closed in the default model.
Transport of 1-NoNADecanoylglycerophosphocholine, Sn1-Lpc (19:0) | ATP [cytosol] + H2O [cytosol] + 1-Nonadecanoylglycerophosphocholine, Sn1-Lpc (19:0) [cytosol] => ADP [cytosol] + H+ [cytosol] + Pi [cytosol] + 1-Nonadecanoylglycerophosphocholine, Sn1-Lpc (19:0) [extracellular] | several | 3.6.3.44, 3.6.3.1 | ABCB4 or ATP8B1 or ATP8B2 or ABCA1 or ATP10A | 9070263, 11355874, 25947375 Closed in the default model.
Transport of 1-NoNADecanoylglycerophosphocholine, Sn1-Lpc (19:0), Vescicular | 1-Nonadecanoylglycerophosphocholine, Sn1-Lpc (19:0) [extracellular] => 1-Nonadecanoylglycerophosphocholine, Sn1-Lpc (19:0) [cytosol] | several | 3.6.3.44, 3.6.3.1 | - | 10856719 Closed in the default model.
Transport of 1-Eicosenoylglycerophosphocholine (Delta 11) , Sn1-Lpc (20:1) | ATP [cytosol] + H2O [cytosol] + 1-Eicosenoylglycerophosphocholine (Delta 11) ,Sn1-Lpc (20:1) [cytosol] => ADP [cytosol] + H+ [cytosol] + Pi [cytosol] + 1-Eicosenoylglycerophosphocholine (Delta 11) ,Sn1-Lpc (20:1) [extracellular] | several | 3.6.3.44, 3.6.3.1 | ABCB4 or ATP8B1 or ATP8B2 or ABCA1 or ATP10A | 9070263, 11355874, 25947375 Closed in the default model.
Transport of 1-Eicosenoylglycerophosphocholine (Delta 11) , Sn1-Lpc (20:1), Vescicular | 1-Eicosenoylglycerophosphocholine (Delta 11) ,Sn1-Lpc (20:1) [extracellular] => 1-Eicosenoylglycerophosphocholine (Delta 11) ,Sn1-Lpc (20:1) [cytosol] | several | 3.6.3.44, 3.6.3.1 | - | 10856719 Closed in the default model.
Transport of 1-Dihomo-Linolenoylglycerophosphocholine (20:3, Delta 8, 11, 14), Lysopc A C20:3 | ATP [cytosol] + H2O [cytosol] + 1-Dihomo-Linolenoylglycerophosphocholine (20:3, Delta 8, 11, 14), Lysopc A C20:3 [cytosol] => ADP [cytosol] + H+ [cytosol] + Pi [cytosol] + 1-Dihomo-Linolenoylglycerophosphocholine (20:3, Delta 8, 11, 14), Lysopc A C20:3 [extracellular] | several | 3.6.3.44, 3.6.3.1 | ABCB4 or ATP8B1 or ATP8B2 or ABCA1 or ATP10A | 9070263, 11355874, 25947375 Closed in the default model.
Transport of 1-Dihomo-Linolenoylglycerophosphocholine (20:3, Delta 8, 11, 14), Lysopc A C20:3, Vescicular | 1-Dihomo-Linolenoylglycerophosphocholine (20:3, Delta 8, 11, 14), Lysopc A C20:3 [extracellular] => 1-Dihomo-Linolenoylglycerophosphocholine (20:3, Delta 8, 11, 14), Lysopc A C20:3 [cytosol] | several | 3.6.3.44, 3.6.3.1 | - | 10856719 Closed in the default model.
Transport of 1-Eicosatetraenoylglycerophosphocholine (Delta 8, 11, 14, 17), Sn1-Lpc (20:4) | ATP [cytosol] + H2O [cytosol] + 1-Eicosatetraenoylglycerophosphocholine (Delta 8, 11, 14, 17), Sn1-Lpc (20:4) [cytosol] => ADP [cytosol] + H+ [cytosol] + Pi [cytosol] + 1-Eicosatetraenoylglycerophosphocholine (Delta 8, 11, 14, 17), Sn1-Lpc (20:4) [extracellular] | several | 3.6.3.44, 3.6.3.1 | ABCB4 or ATP8B1 or ATP8B2 or ABCA1 or ATP10A | 9070263, 11355874, 25947375 Closed in the default model.
Transport of 1-Eicosatetraenoylglycerophosphocholine (Delta 8, 11, 14, 17), Sn1-Lpc (20:4), Vescicular | 1-Eicosatetraenoylglycerophosphocholine (Delta 8, 11, 14, 17), Sn1-Lpc (20:4) [extracellular] => 1-Eicosatetraenoylglycerophosphocholine (Delta 8, 11, 14, 17), Sn1-Lpc (20:4) [cytosol] | several | 3.6.3.44, 3.6.3.1 | - | 10856719 Closed in the default model.
Transport of 1-Eicosapentenoylglycerophosphocholine (Delta 5, 8, 11, 14, 17), Sn1-Lpc (20:5) | ATP [cytosol] + H2O [cytosol] + 1-Eicosapentenoylglycerophosphocholine (Delta 5, 8, 11, 14, 17), Sn1-Lpc (20:5) [cytosol] => ADP [cytosol] + H+ [cytosol] + Pi [cytosol] + 1-Eicosapentenoylglycerophosphocholine (Delta 5, 8, 11, 14, 17), Sn1-Lpc (20:5) [extracellular] | several | 3.6.3.44, 3.6.3.1 | ABCB4 or ATP8B1 or ATP8B2 or ABCA1 or ATP10A | 9070263, 11355874, 25947375 Closed in the default model.
Transport of 1-Eicosapentenoylglycerophosphocholine (Delta 5, 8, 11, 14, 17), Sn1-Lpc (20:5), Vescicular | 1-Eicosapentenoylglycerophosphocholine (Delta 5, 8, 11, 14, 17), Sn1-Lpc (20:5) [extracellular] => 1-Eicosapentenoylglycerophosphocholine (Delta 5, 8, 11, 14, 17), Sn1-Lpc (20:5) [cytosol] | several | 3.6.3.44, 3.6.3.1 | - | 10856719 Closed in the default model.
Transport of 1-Docosatetraenoylglycerophosphocholine (Delta 7, 10, 13, 16), Sn1-Lpc (22:4) | ATP [cytosol] + H2O [cytosol] + 1-Docosatetraenoylglycerophosphocholine (Delta 7, 10, 13, 16), Sn1-Lpc (22:4) [cytosol] => ADP [cytosol] + H+ [cytosol] + Pi [cytosol] + 1-Docosatetraenoylglycerophosphocholine (Delta 7, 10, 13, 16), Sn1-Lpc (22:4) [extracellular] | several | 3.6.3.44, 3.6.3.1 | ABCB4 or ATP8B1 or ATP8B2 or ABCA1 or ATP10A | 9070263, 11355874, 25947375 Closed in the default model.
Transport of 1-Docosatetraenoylglycerophosphocholine (Delta 7, 10, 13, 16), Sn1-Lpc (22:4), Vescicular | 1-Docosatetraenoylglycerophosphocholine (Delta 7, 10, 13, 16), Sn1-Lpc (22:4) [extracellular] => 1-Docosatetraenoylglycerophosphocholine (Delta 7, 10, 13, 16), Sn1-Lpc (22:4) [cytosol] | several | 3.6.3.44, 3.6.3.1 | - | 10856719 Closed in the default model.
Transport of 1-Docosapentenoylglycerophosphocholine (Delta 7, 10, 13, 16, 19), Sn1-Lpc (22:5)-W3 | ATP [cytosol] + H2O [cytosol] + 1-Docosapentenoylglycerophosphocholine (Delta 7, 10, 13, 16, 19), Sn1-Lpc (22:5)-W3 [cytosol] => ADP [cytosol] + H+ [cytosol] + Pi [cytosol] + 1-Docosapentenoylglycerophosphocholine (Delta 7, 10, 13, 16, 19), Sn1-Lpc (22:5)-W3 [extracellular] | several | 3.6.3.44, 3.6.3.1 | ABCB4 or ATP8B1 or ATP8B2 or ABCA1 or ATP10A | 9070263, 11355874, 25947375 Closed in the default model.
Transport of 1-Docosapentenoylglycerophosphocholine (Delta 7, 10, 13, 16, 19), Sn1-Lpc (22:5)-W3, Vescicular | 1-Docosapentenoylglycerophosphocholine (Delta 7, 10, 13, 16, 19), Sn1-Lpc (22:5)-W3 [extracellular] => 1-Docosapentenoylglycerophosphocholine (Delta 7, 10, 13, 16, 19), Sn1-Lpc (22:5)-W3 [cytosol] | several | 3.6.3.44, 3.6.3.1 | - | 10856719 Closed in the default model.
Transport of 1-Docosapentenoylglycerophosphocholine (Delta 4, 7, 10, 13, 16), Sn1-Lpc (22:5)-W6 | ATP [cytosol] + H2O [cytosol] + 1-Docosapentenoylglycerophosphocholine (Delta 4, 7, 10, 13, 16), Sn1-Lpc (22:5)-W6 [cytosol] => ADP [cytosol] + H+ [cytosol] + Pi [cytosol] + 1-Docosapentenoylglycerophosphocholine (Delta 4, 7, 10, 13, 16), Sn1-Lpc (22:5)-W6 [extracellular] | several | 3.6.3.44, 3.6.3.1 | ABCB4 or ATP8B1 or ATP8B2 or ABCA1 or ATP10A | 9070263, 11355874, 25947375 Closed in the default model.
Transport of 1-Docosapentenoylglycerophosphocholine (Delta 4, 7, 10, 13, 16), Sn1-Lpc (22:5)-W6, Vescicular | 1-Docosapentenoylglycerophosphocholine (Delta 4, 7, 10, 13, 16), Sn1-Lpc (22:5)-W6 [extracellular] => 1-Docosapentenoylglycerophosphocholine (Delta 4, 7, 10, 13, 16), Sn1-Lpc (22:5)-W6 [cytosol] | several | 3.6.3.44, 3.6.3.1 | - | 10856719 Closed in the default model.
Transport of 1-Lignocericylglycerophosphocholine (24:0), Lysopc A C24 | ATP [cytosol] + H2O [cytosol] + 1-Lignocericylglycerophosphocholine (24:0), Lysopc A C24 [cytosol] => ADP [cytosol] + H+ [cytosol] + Pi [cytosol] + 1-Lignocericylglycerophosphocholine (24:0), Lysopc A C24 [extracellular] | several | 3.6.3.44, 3.6.3.1 | ABCB4 or ATP8B1 or ATP8B2 or ABCA1 or ATP10A | 9070263, 11355874, 25947375 Closed in the default model.
Transport of 1-Lignocericylglycerophosphocholine (24:0), Lysopc A C24, Vescicular | 1-Lignocericylglycerophosphocholine (24:0), Lysopc A C24 [extracellular] => 1-Lignocericylglycerophosphocholine (24:0), Lysopc A C24 [cytosol] | several | 3.6.3.44, 3.6.3.1 | - | 10856719 Closed in the default model.
Transport of 1-Oleoylglycerophosphocholine (Delta 9) | ATP [cytosol] + H2O [cytosol] + 1-Oleoylglycerophosphocholine (Delta 9) [cytosol] => ADP [cytosol] + H+ [cytosol] + Pi [cytosol] + 1-Oleoylglycerophosphocholine (Delta 9) [extracellular] | several | 3.6.3.44, 3.6.3.1 | ABCB4 or ATP8B1 or ATP8B2 or ABCA1 or ATP10A | 9070263, 11355874, 25947375 Closed in the default model.
Transport of 1-Oleoylglycerophosphocholine (Delta 9), Vescicular | 1-Oleoylglycerophosphocholine (Delta 9) [extracellular] => 1-Oleoylglycerophosphocholine (Delta 9) [cytosol] | several | 3.6.3.44, 3.6.3.1 | - | 10856719 Closed in the default model.
Transport of 1-Palmitoleoylglycerophosphocholine (Delta 9) | ATP [cytosol] + H2O [cytosol] + 1-Palmitoleoylglycerophosphocholine (Delta 9) [cytosol] => ADP [cytosol] + H+ [cytosol] + Pi [cytosol] + 1-Palmitoleoylglycerophosphocholine (Delta 9) [extracellular] | several | 3.6.3.44, 3.6.3.1 | ABCB4 or ATP8B1 or ATP8B2 or ABCA1 or ATP10A | 9070263, 11355874, 25947375 Closed in the default model.
Transport of 1-Palmitoleoylglycerophosphocholine (Delta 9), Vescicular | 1-Palmitoleoylglycerophosphocholine (Delta 9) [extracellular] => 1-Palmitoleoylglycerophosphocholine (Delta 9) [cytosol] | several | 3.6.3.44, 3.6.3.1 | - | 10856719 Closed in the default model.
Transport of 1-Stearoylglycerophosphocholine | ATP [cytosol] + H2O [cytosol] + 1-Stearoylglycerophosphocholine [cytosol] => ADP [cytosol] + H+ [cytosol] + Pi [cytosol] + 1-Stearoylglycerophosphocholine [extracellular] | several | 3.6.3.44, 3.6.3.1 | ABCB4 or ATP8B1 or ATP8B2 or ABCA1 or ATP10A | 9070263, 11355874, 25947375 Closed in the default model.
Transport of 1-Stearoylglycerophosphocholine, Vescicular | 1-Stearoylglycerophosphocholine [extracellular] => 1-Stearoylglycerophosphocholine [cytosol] | several | 3.6.3.44, 3.6.3.1 | - | 10856719 Closed in the default model.
Transport of 1-Didecanoylglycerophosphoethanolamine (C12:0 Pe) | ATP [cytosol] + H2O [cytosol] + 1-Didecanoylglycerophosphoethanolamine (C12:0 Pe) [cytosol] => ADP [cytosol] + H+ [cytosol] + Pi [cytosol] + 1-Didecanoylglycerophosphoethanolamine (C12:0 Pe) [extracellular] | several | 3.6.3.1 | ATP11A or ATP11C | 25947375 Closed in the default model.
Transport of 1-Didecanoylglycerophosphoethanolamine (C12:0 Pe), Vescicular | 1-Didecanoylglycerophosphoethanolamine (C12:0 Pe) [extracellular] => 1-Didecanoylglycerophosphoethanolamine (C12:0 Pe) [cytosol] | several | 3.6.3.44, 3.6.3.1 | - | 10856719 Closed in the default model.
Transport of 1-Tridecanoylglycerophosphoethanolamine (C13:0 Pe) | ATP [cytosol] + H2O [cytosol] + 1-Tridecanoylglycerophosphoethanolamine (C13:0 Pe) [cytosol] => ADP [cytosol] + H+ [cytosol] + Pi [cytosol] + 1-Tridecanoylglycerophosphoethanolamine (C13:0 Pe) [extracellular] | several | 3.6.3.1 | ATP11A or ATP11C | 25947375 Closed in the default model.
Transport of 1-Tridecanoylglycerophosphoethanolamine (C13:0 Pe), Vescicular | 1-Tridecanoylglycerophosphoethanolamine (C13:0 Pe) [extracellular] => 1-Tridecanoylglycerophosphoethanolamine (C13:0 Pe) [cytosol] | several | 3.6.3.44, 3.6.3.1 | - | 10856719 Closed in the default model.
Transport of 1-Myristoylglycerophosphoethanolamine (C14:0 Pe) | ATP [cytosol] + H2O [cytosol] + 1-Myristoylglycerophosphoethanolamine (C14:0 Pe) [cytosol] => ADP [cytosol] + H+ [cytosol] + Pi [cytosol] + 1-Myristoylglycerophosphoethanolamine (C14:0 Pe) [extracellular] | several | 3.6.3.1 | ATP11A or ATP11C | 25947375 Closed in the default model.
Transport of 1-Myristoylglycerophosphoethanolamine (C14:0 Pe), Vescicular | 1-Myristoylglycerophosphoethanolamine (C14:0 Pe) [extracellular] => 1-Myristoylglycerophosphoethanolamine (C14:0 Pe) [cytosol] | several | 3.6.3.44, 3.6.3.1 | - | 10856719 Closed in the default model.
Transport of 1-Pentadecanoylglycerophosphoethanolamine (C15:0 Pe) | ATP [cytosol] + H2O [cytosol] + 1-Pentadecanoylglycerophosphoethanolamine (C15:0 Pe) [cytosol] => ADP [cytosol] + H+ [cytosol] + Pi [cytosol] + 1-Pentadecanoylglycerophosphoethanolamine (C15:0 Pe) [extracellular] | several | 3.6.3.1 | ATP11A or ATP11C | 25947375 Closed in the default model.
Transport of 1-Pentadecanoylglycerophosphoethanolamine (C15:0 Pe), Vescicular | 1-Pentadecanoylglycerophosphoethanolamine (C15:0 Pe) [extracellular] => 1-Pentadecanoylglycerophosphoethanolamine (C15:0 Pe) [cytosol] | several | 3.6.3.44, 3.6.3.1 | - | 10856719 Closed in the default model.
Transport of 1-Hexadecenoylglycerophosphoethanolamine (C16:1 Pe, Delta 9) | ATP [cytosol] + H2O [cytosol] + 1-Hexadecenoylglycerophosphoethanolamine (C16:1 Pe, Delta 9) [cytosol] => ADP [cytosol] + H+ [cytosol] + Pi [cytosol] + 1-Hexadecenoylglycerophosphoethanolamine (C16:1 Pe, Delta 9) [extracellular] | several | 3.6.3.1 | ATP11A or ATP11C | 25947375 Closed in the default model.
Transport of 1-Hexadecenoylglycerophosphoethanolamine (C16:1 Pe, Delta 9), Vescicular | 1-Hexadecenoylglycerophosphoethanolamine (C16:1 Pe, Delta 9) [extracellular] => 1-Hexadecenoylglycerophosphoethanolamine (C16:1 Pe, Delta 9) [cytosol] | several | 3.6.3.44, 3.6.3.1 | - | 10856719 Closed in the default model.
Transport of 1-Heptadecanoylglycerophosphoethanolamine (C17:0 Pe) | ATP [cytosol] + H2O [cytosol] + 1-Heptadecanoylglycerophosphoethanolamine (C17:0 Pe) [cytosol] => ADP [cytosol] + H+ [cytosol] + Pi [cytosol] + 1-Heptadecanoylglycerophosphoethanolamine (C17:0 Pe) [extracellular] | several | 3.6.3.1 | ATP11A or ATP11C | 25947375 Closed in the default model.
Transport of 1-Heptadecanoylglycerophosphoethanolamine (C17:0 Pe), Vescicular | 1-Heptadecanoylglycerophosphoethanolamine (C17:0 Pe) [extracellular] => 1-Heptadecanoylglycerophosphoethanolamine (C17:0 Pe) [cytosol] | several | 3.6.3.44, 3.6.3.1 | - | 10856719 Closed in the default model.
1-Eicosatrienoylglycerophosphoethanolamine (Delta 11, 14, 17), Lpe (20:3) | ATP [cytosol] + H2O [cytosol] + 1-Eicosatrienoylglycerophosphoethanolamine (Delta 11, 14, 17), Lpe (20:3) [cytosol] => ADP [cytosol] + H+ [cytosol] + Pi [cytosol] + 1-Eicosatrienoylglycerophosphoethanolamine (Delta 11, 14, 17), Lpe (20:3) [extracellular] | several | 3.6.3.1 | ATP11A or ATP11C | 25947375 Closed in the default model.
1-Eicosatrienoylglycerophosphoethanolamine (Delta 11, 14, 17), Lpe (20:3), Vescicular | 1-Eicosatrienoylglycerophosphoethanolamine (Delta 11, 14, 17), Lpe (20:3) [extracellular] => 1-Eicosatrienoylglycerophosphoethanolamine (Delta 11, 14, 17), Lpe (20:3) [cytosol] | several | 3.6.3.44, 3.6.3.1 | - | 10856719 Closed in the default model.
Transport of 1-Docosahexenoylglyceroethanolamine (Delta 4, 7, 10, 13, 16, 19), Lpe (22:6) | ATP [cytosol] + H2O [cytosol] + 1-Docosahexenoylglyceroethanolamine (Delta 4, 7, 10, 13, 16, 19), Lpe (22:6) [cytosol] => ADP [cytosol] + H+ [cytosol] + Pi [cytosol] + 1-Docosahexenoylglyceroethanolamine (Delta 4, 7, 10, 13, 16, 19), Lpe (22:6) [extracellular] | several | 3.6.3.1 | ATP11A or ATP11C | 25947375 Closed in the default model.
Transport of 1-Docosahexenoylglyceroethanolamine (Delta 4, 7, 10, 13, 16, 19), Lpe (22:6), Vescicular | 1-Docosahexenoylglyceroethanolamine (Delta 4, 7, 10, 13, 16, 19), Lpe (22:6) [extracellular] => 1-Docosahexenoylglyceroethanolamine (Delta 4, 7, 10, 13, 16, 19), Lpe (22:6) [cytosol] | several | 3.6.3.44, 3.6.3.1 | - | 10856719 Closed in the default model.
Transport of 2-Linoleoylglycerophosphoethanolamine | ATP [cytosol] + H2O [cytosol] + 2-Linoleoylglycerophosphoethanolamine [cytosol] => ADP [cytosol] + H+ [cytosol] + Pi [cytosol] + 2-Linoleoylglycerophosphoethanolamine [extracellular] | several | 3.6.3.1 | ATP11A or ATP11C | 25947375 Closed in the default model.
Transport of 2-Linoleoylglycerophosphoethanolamine, Vescicular | 2-Linoleoylglycerophosphoethanolamine [extracellular] => 2-Linoleoylglycerophosphoethanolamine [cytosol] | several | 3.6.3.44, 3.6.3.1 | - | 10856719 Closed in the default model.
Transport of 1-Arachidonoyl-Sn-Glycero-3-Phosphoethanolamine | ATP [cytosol] + H2O [cytosol] + 1-Arachidonoyl-Sn-Glycero-3-Phosphoethanolamine [cytosol] => ADP [cytosol] + H+ [cytosol] + Pi [cytosol] + 1-Arachidonoyl-Sn-Glycero-3-Phosphoethanolamine [extracellular] | several | 3.6.3.1 | ATP11A or ATP11C | 25947375 Closed in the default model.
Transport of 1-Arachidonoyl-Sn-Glycero-3-Phosphoethanolamine, Vescicular | 1-Arachidonoyl-Sn-Glycero-3-Phosphoethanolamine [extracellular] => 1-Arachidonoyl-Sn-Glycero-3-Phosphoethanolamine [cytosol] | several | 3.6.3.44, 3.6.3.1 | - | 10856719 Closed in the default model.
Transport of 1-Dihomo-Linolenoylglycerophosphoethanolamine (20:3, Delta 8, 11, 14) | ATP [cytosol] + H2O [cytosol] + 1-Dihomo-Linolenoylglycerophosphoethanolamine (20:3, Delta 8, 11, 14) [cytosol] => ADP [cytosol] + H+ [cytosol] + Pi [cytosol] + 1-Dihomo-Linolenoylglycerophosphoethanolamine (20:3, Delta 8, 11, 14) [extracellular] | several | 3.6.3.1 | ATP11A or ATP11C | 25947375 Closed in the default model.
Transport of 1-Dihomo-Linolenoylglycerophosphoethanolamine (20:3, Delta 8, 11, 14), Vescicular | 1-Dihomo-Linolenoylglycerophosphoethanolamine (20:3, Delta 8, 11, 14) [extracellular] => 1-Dihomo-Linolenoylglycerophosphoethanolamine (20:3, Delta 8, 11, 14) [cytosol] | several | 3.6.3.44, 3.6.3.1 | - | 10856719 Closed in the default model.
Transport of 1-Linoleoylglycerophosphoethanolamine (Delta 9, 12) | ATP [cytosol] + H2O [cytosol] + 1-Linoleoylglycerophosphoethanolamine (Delta 9,12) [cytosol] => ADP [cytosol] + H+ [cytosol] + Pi [cytosol] + 1-Linoleoylglycerophosphoethanolamine (Delta 9,12) [extracellular] | several | 3.6.3.1 | ATP11A or ATP11C | 25947375 Closed in the default model.
Transport of 1-Linoleoylglycerophosphoethanolamine (Delta 9, 12), Vescicular | 1-Linoleoylglycerophosphoethanolamine (Delta 9,12) [extracellular] => 1-Linoleoylglycerophosphoethanolamine (Delta 9,12) [cytosol] | several | 3.6.3.44, 3.6.3.1 | - | 10856719 Closed in the default model.
Transport of 1-Palmitoylglycerophosphoethanolamine | ATP [cytosol] + H2O [cytosol] + 1-Palmitoylglycerophosphoethanolamine [cytosol] => ADP [cytosol] + H+ [cytosol] + Pi [cytosol] + 1-Palmitoylglycerophosphoethanolamine [extracellular] | several | 3.6.3.1 | ATP11A or ATP11C | 25947375 Closed in the default model.
Transport of 1-Palmitoylglycerophosphoethanolamine, Vescicular | 1-Palmitoylglycerophosphoethanolamine [extracellular] => 1-Palmitoylglycerophosphoethanolamine [cytosol] | several | 3.6.3.1 | - | 10856719 Closed in the default model.
Transport of 1-Oleoylglycerophosphoethanolamine (Delta 9) | ATP [cytosol] + H2O [cytosol] + 1-Oleoylglycerophosphoethanolamine (Delta 9) [cytosol] => ADP [cytosol] + H+ [cytosol] + Pi [cytosol] + 1-Oleoylglycerophosphoethanolamine (Delta 9) [extracellular] | several | 3.6.3.1 | ATP11A or ATP11C | 25947375 Closed in the default model.
Transport of 1-Oleoylglycerophosphoethanolamine (Delta 9), Vescicular | 1-Oleoylglycerophosphoethanolamine (Delta 9) [extracellular] => 1-Oleoylglycerophosphoethanolamine (Delta 9) [cytosol] | several | 3.6.3.1 | - | 10856719 Closed in the default model.